A KEGG organism pathway
Organism: Pseudomonas sp. NBB (Prokaryotes > Bacteria > other Gammaproteobacteria > Pseudomonas)
Derived from the reference map by orthology, which does not show that the pathway is active here.
Only part of this genome's gene assignments is listed here.

Reaction sequence 1 (genes listed for only part of it):
1. Glycine + Lipoylprotein => [Protein]-S8-aminomethyldihydrolipoyllysine + CO2. Reaction R03425.
2. [Protein]-S8-aminomethyldihydrolipoyllysine + Tetrahydrofolate <=> Dihydrolipoylprotein + 5,10-Methylenetetrahydrofolate + Ammonia (R04125, EC 2.1.2.10). Catalysed by glycine cleavage system T protein (aminomethyltransferase): gcvT (NY023_05195), gcvT (NY023_26410).
3. Dihydrolipoylprotein <=> Lipoylprotein. Dihydrolipoylprotein + NAD+ <=> Lipoylprotein + NADH + H+ (R03815, EC 1.8.1.4). Catalysed by dihydrolipoyl dehydrogenase: lpdA (NY023_18835), lpdA (NY023_19990), lpdA (NY023_27260).
4. From the substrate of step 2: Glycine + Tetrahydrofolate => Ammonia + 5,10-Methylenetetrahydrofolate. Glycine + Tetrahydrofolate + NAD+ <=> 5,10-Methylenetetrahydrofolate + Ammonia + CO2 + NADH + H+ (R01221, EC 1.4.1.27). Catalysed by dihydrolipoyl dehydrogenase: lpdA; glycine cleavage system T protein (aminomethyltransferase): gcvT.

Further reactions:
- Pyruvate + Thiamin diphosphate => 2-(alpha-Hydroxyethyl)thiamine diphosphate. Pyruvate + Thiamin diphosphate <=> 2-(alpha-Hydroxyethyl)thiamine diphosphate + CO2 (R00014, EC 1.2.4.1). Catalysed by pyruvate dehydrogenase E1 component: aceE (NY023_01695).
- 2-(alpha-Hydroxyethyl)thiamine diphosphate + Enzyme N6-(lipoyl)lysine <=> [Dihydrolipoyllysine-residue acetyltransferase] S-acetyldihydrolipoyllysine + Thiamin diphosphate (R03270, EC 1.2.4.1). Catalysed by pyruvate dehydrogenase E1 component: aceE.
- Enzyme N6-(dihydrolipoyl)lysine <=> Enzyme N6-(lipoyl)lysine. Enzyme N6-(dihydrolipoyl)lysine + NAD+ <=> Enzyme N6-(lipoyl)lysine + NADH + H+ (R07618, EC 1.8.1.4). Catalysed by dihydrolipoyl dehydrogenase: lpdA.
- [Dihydrolipoyllysine-residue succinyltransferase] S-glutaryldihydrolipoyllysine => Enzyme N6-(dihydrolipoyl)lysine + Glutaryl-CoA. Glutaryl-CoA + Enzyme N6-(dihydrolipoyl)lysine <=> CoA + [Dihydrolipoyllysine-residue succinyltransferase] S-glutaryldihydrolipoyllysine (R02571, EC 2.3.1.61). Catalysed by 2-oxoglutarate dehydrogenase E2 component (dihydrolipoamide succinyltransferase): odhB (NY023_18840).
- [Dihydrolipoyllysine-residue succinyltransferase] S-succinyldihydrolipoyllysine => Succinyl-CoA + Enzyme N6-(dihydrolipoyl)lysine. Succinyl-CoA + Enzyme N6-(dihydrolipoyl)lysine <=> CoA + [Dihydrolipoyllysine-residue succinyltransferase] S-succinyldihydrolipoyllysine (R02570, EC 2.3.1.61). Catalysed by 2-oxoglutarate dehydrogenase E2 component (dihydrolipoamide succinyltransferase): odhB.

Name of this pathway: Lipoic acid metabolism - Pseudomonas sp. NBB
KEGG pathway psnd00785
Class: Metabolism > Metabolism of cofactors and vitamins
